# Cardiolipin Biosynthesis CL(12:0/13:0/15:0/24:0) (SMP0616321)

Organism: Rattus norvegicus
Category: Metabolite Pathway / Metabolic
Propagated by homology from SMP0189521

## Description
Cardiolipin (CL) is an important component of the inner mitochondrial membrane where it constitutes about 20% of the total lipid composition. It is essential for the optimal function of numerous enzymes that are involved in mitochondrial energy metabolism (Wikipedia). Cardiolipin biosynthesis occurs mainly in the mitochondria, but there also exists an alternative synthesis route for CDP-diacylglycerol that takes place in the endoplasmic reticulum. This second route may supplement this pathway. All membrane-localized enzymes are coloured dark green in the image. First, dihydroxyacetone phosphate (or glycerone phosphate) from glycolysis is used by the cytosolic enzyme glycerol-3-phosphate dehydrogenase [NAD(+)] to synthesize sn-glycerol 3-phosphate. Second, the mitochondrial outer membrane enzyme glycerol-3-phosphate acyltransferase esterifies an acyl-group to the sn-1 position of sn-glycerol 3-phosphate to form 1-acyl-sn-glycerol 3-phosphate (lysophosphatidic acid or LPA). Third, the enzyme 1-acyl-sn-glycerol-3-phosphate acyltransferase converts LPA into phosphatidic acid (PA or 1,2-diacyl-sn-glycerol 3-phosphate) by esterifying an acyl-group to the sn-2 position of the glycerol backbone. PA is then transferred to the inner mitochondrial membrane to continue cardiolipin synthesis. Fourth, magnesium-dependent phosphatidate cytidylyltransferase catalyzes the conversion of PA into CDP-diacylglycerol. Fifth, CDP-diacylglycerol--glycerol-3-phosphate 3-phosphatidyltransferase synthesizes phosphatidylglycerophosphate (PGP). Sixth, phosphatidylglycerophosphatase and protein-tyrosine phosphatase dephosphorylates PGP to form phosphatidylglycerol (PG). Last, cardiolipin synthase catalyzes the synthesis of cardiolipin by transferring a phosphatidyl group from a second CDP-diacylglycerol to PG. It requires a divalent metal cation cofactor.

## References
PMID 15057822, PMID 22673903, PMID 15489334, PMID 15632090